Generated by homology with MetaCyc database (JunGeng/Microbiota-D3): UDP-N-acetyl-D-galactosamine biosynthesis III
Organism: Dorea longicatena DSM 13814
4 reactions and 3 genes.

- acetyl-CoA + alpha-D-galactosamine-1-phosphate => CoA + N-acetyl-alpha-D-galactosamine 1-phosphate + H+ in the system. galactosamine-1-phosphate N-acetyltransferase, encoded by NQ508_RS08310.
- N-acetyl-alpha-D-galactosamine 1-phosphate + H+ + UTP => UDP-N-acetyl-alpha-D-galactosamine + diphosphate in the system. UDP-N-acetylgalactosamine diphosphorylase (EC 2.7.7.83), encoded by NQ508_RS08310.
- D-glucose-6-phosphate <=> beta-D-fructofuranose 6-phosphate in the system. phosphohexose isomerase;phosphoglucose isomerase;glucose-6-phosphate isomerase;Glucose-6-phosphate isomerase;glucose 6-phosphate isomerase (EC 5.3.1.9), encoded by NQ508_RS12605.
- beta-D-fructofuranose 6-phosphate + L-glutamine <=> D-Glucosamine phosphate + L-glutamate in the system. glutamine:fructose-6-phosphate amidotransferase;D-glucosamine-6-phosphate synthase;glutaminemdashfructose-6-phosphate transaminase;glucosamine:fructose-6-phosphate aminotransferase;L-glutaminemdashD-fructose-6-phosphate aminotransferase;glucosamine-fructose-6-phosphate aminotransferase (EC 2.6.1.16), encoded by glmS.